One subsystem of bin_026 (David-Lee86/min-com-choc), a genome-scale metabolic model of an organism or community that the file does not name: 5 reactions and 3 genes.

- acrylate + CoA + H+ => acryloyl-CoA + H2O in the cytosol. RXN-10985, no gene assigned.
- 3-hydroxypropanoyl-CoA <=> acryloyl-CoA + H2O in the cytosol. 3-Hydroxypropionyl-CoA hydro-lyase, no gene assigned.
- 3-hydroxypropanoyl-CoA + H2O => H+ + 3-hydroxypropanoate + CoA in the cytosol. rxn02261, no gene assigned.
- 3-hydroxypropanoate + NAD+ <=> 3-oxopropanoate + NADH + H+ in the cytosol. 3-hydroxypropanoate:NAD+ oxidoreductase, no gene assigned.
- 3-oxopropanoate + CoA + NAD(P)+ => acetyl-CoA + CO2 + NAD(P)H in the cytosol. 3-Oxopropanoate:NAD+ oxidoreductase (decarboxylating,, encoded by (bin_026_contig8_5860_6096_+) or (bin_026_contig8_5291_5485_+) or (bin_026_contig8_5528_5779_+).

Genes: bin_026_contig8_5860_6096_+, bin_026_contig8_5291_5485_+, bin_026_contig8_5528_5779_+

Subsystem: acrylate degradation